# One carbon pool by folate - Wolbachia endosymbiont of Anopheles demeilloni
KEGG pathway wep00670
Organism: Wolbachia endosymbiont of Anopheles demeilloni (Prokaryotes > Bacteria > Alphaproteobacteria > Wolbachia)
Genes are placed on KEGG's reference pathway by orthology. The organism may not use every step.
Class: Metabolism > Metabolism of cofactors and vitamins

C1-unit interconversion, prokaryotes (module M00140, partly present)
(1) Tetrahydrofolate <=> 5,10-Methylenetetrahydrofolate. 5,10-Methylenetetrahydrofolate + Glycine + H2O <=> Tetrahydrofolate + L-Serine (R00945, EC 2.1.2.1). Catalysed by glycine hydroxymethyltransferase: JSQ73_002690.
(2) 5,10-Methylenetetrahydrofolate <=> 5,10-Methenyltetrahydrofolate. 5,10-Methylenetetrahydrofolate + NADP+ <=> 5,10-Methenyltetrahydrofolate + NADPH (R01220, EC 1.5.1.5). Catalysed by methylenetetrahydrofolate dehydrogenase (NADP+) / methenyltetrahydrofolate cyclohydrolase: folD (JSQ73_003860).
(3) 5,10-Methenyltetrahydrofolate <=> 10-Formyltetrahydrofolate. 5,10-Methenyltetrahydrofolate + H2O <=> 10-Formyltetrahydrofolate + H+ (R01655, EC 3.5.4.9). Catalysed by methylenetetrahydrofolate dehydrogenase (NADP+) / methenyltetrahydrofolate cyclohydrolase: folD.
(4) 10-Formyltetrahydrofolate <=> Tetrahydrofolate. Reaction R00943. No gene is listed for this step.

Further reactions
* L-Methionine => S-Adenosyl-L-methionine. Orthophosphate + Diphosphate + S-Adenosyl-L-methionine <=> ATP + L-Methionine + H2O (R00177, EC 2.5.1.6). Catalysed by S-adenosylmethionine synthetase: metK (JSQ73_005665).
* Dihydrofolate <=> Tetrahydrofolate. Tetrahydrofolate + NAD+ <=> Dihydrofolate + NADH + H+ (R00936, EC 1.5.1.3). Catalysed by dihydrofolate reductase: JSQ73_003615.
* Dihydrofolate <=> Tetrahydrofolate. Tetrahydrofolate + NADP+ <=> Dihydrofolate + NADPH + H+ (R00939, EC 1.5.1.3). Catalysed by dihydrofolate reductase: JSQ73_003615.
* 5,10-Methylenetetrahydrofolate <=> Tetrahydrofolate. 5,10-Methylenetetrahydrofolate + dUMP + NADPH + H+ <=> Tetrahydrofolate + dTMP + NADP+ (R06613, EC 2.1.1.148). Catalysed by thymidylate synthase (FAD): thyX (JSQ73_003945).
* 5,10-Methenyltetrahydrofolate => Tetrahydrofolate. 5'-Phosphoribosylglycinamide + 5,10-Methenyltetrahydrofolate + H2O <=> 5'-Phosphoribosyl-N-formylglycinamide + Tetrahydrofolate (R04326, EC 2.1.2.2). Catalysed by phosphoribosylglycinamide formyltransferase 1: purN (JSQ73_002145).
* 10-Formyltetrahydrofolate <=> Tetrahydrofolate. 10-Formyltetrahydrofolate + 5'-Phosphoribosylglycinamide <=> Tetrahydrofolate + 5'-Phosphoribosyl-N-formylglycinamide (R04325, EC 2.1.2.2). Catalysed by phosphoribosylglycinamide formyltransferase 1: purN.
* 10-Formyltetrahydrofolate <=> Tetrahydrofolate. 10-Formyltetrahydrofolate + 1-(5'-Phosphoribosyl)-5-amino-4-imidazolecarboxamide <=> Tetrahydrofolate + 1-(5'-Phosphoribosyl)-5-formamido-4-imidazolecarboxamide (R04560, EC 2.1.2.3). Catalysed by phosphoribosylaminoimidazolecarboxamide formyltransferase / IMP cyclohydrolase: purH (JSQ73_002430).
* Folate => Tetrahydrofolate. Tetrahydrofolate + 2 NAD+ <=> Folate + 2 NADH + 2 H+ (R00937, EC 1.5.1.3). Catalysed by dihydrofolate reductase: JSQ73_003615.
* Folate => Tetrahydrofolate. Tetrahydrofolate + 2 NADP+ <=> Folate + 2 NADPH + 2 H+ (R00940, EC 1.5.1.3). Catalysed by dihydrofolate reductase: JSQ73_003615.
* Folate <=> Dihydrofolate. Dihydrofolate + NAD+ <=> Folate + NADH + H+ (R02235, EC 1.5.1.3). Catalysed by dihydrofolate reductase: JSQ73_003615.
* Folate <=> Dihydrofolate. Dihydrofolate + NADP+ <=> Folate + NADPH + H+ (R02236, EC 1.5.1.3). Catalysed by dihydrofolate reductase: JSQ73_003615.

Other genes on the map
* lpdA (JSQ73_000190): dihydrolipoyl dehydrogenase [K00382; EC 1.8.1.4]
* lpdA (JSQ73_004590): dihydrolipoyl dehydrogenase [K00382; EC 1.8.1.4]
